One subsystem of MAG9 (Sahak212/metabolic_models), a genome-scale metabolic model of an organism or community that the file does not name: 30 reactions and 5 genes.

1. Adenosine 5'-monophosphate phosphohydrolase, EC 3.1.3.5
   H2O + AMP => Phosphate + Adenosine  (cytosol)
   Genes: contig_201_pilon_pilon_830902_830153

2. Adenosine aminohydrolase, EC 3.5.4.4
   H2O + H+ + Adenosine => NH3 + Inosine  (cytosol)

3. inosine:phosphate alpha-D-ribosyltransferase, EC 2.4.2.1
   Phosphate + Inosine <=> Ribose 1-phosphate + HYXN  (cytosol)
   Genes: contig_201_pilon_pilon_583514_584245

4. hypoxanthine:NAD+ oxidoreductase, EC 1.17.1.4, 1.1.1.204
   H2O + NAD + HYXN <=> H+ + NADH + XAN  (cytosol)
   Genes: contig_156_pilon_pilon_41701_43884 or contig_201_pilon_pilon_1067177_1064955

5. xanthine:NAD+ oxidoreductase, EC 1.17.1.4, 1.1.1.204
   H2O + NAD + XAN <=> H+ + NADH + Urate  (cytosol)
   Genes: contig_156_pilon_pilon_41701_43884 or contig_201_pilon_pilon_1067177_1064955

6. Deoxyinosine:orthophosphate ribosyltransferase, EC 2.4.2.2, 2.4.2.4
   Phosphate + Deoxyinosine <=> HYXN + deoxyribose-1-phosphate  (cytosol)
   Genes: contig_201_pilon_pilon_935273_933975 or contig_201_pilon_pilon_583514_584245

7. Deoxyguanosine:orthophosphate ribosyltransferase, EC 2.4.2.2, 2.4.2.4
   Phosphate + Deoxyguanosine <=> deoxyribose-1-phosphate + Guanine  (cytosol)
   Genes: contig_201_pilon_pilon_935273_933975 or contig_201_pilon_pilon_583514_584245

8. guanosine:phosphate alpha-D-ribosyltransferase, EC 2.4.2.1
   Phosphate + Guanosine <=> Ribose 1-phosphate + Guanine  (cytosol)
   Genes: contig_201_pilon_pilon_583514_584245

9. Adenosine:phosphate alpha-D-ribosyltransferase, EC 2.4.2.1
   Phosphate + Adenosine <=> Ribose 1-phosphate + Adenine  (cytosol)
   Genes: contig_201_pilon_pilon_583514_584245

10. Deoxyadenosine:orthophosphate ribosyltransferase, EC 2.4.2.1
   Phosphate + Deoxyadenosine <=> Adenine + deoxyribose-1-phosphate  (cytosol)
   Genes: contig_201_pilon_pilon_583514_584245

11. deoxyuridine:orthophosphate 2-deoxy-D-ribosyltransferase, EC 2.4.2.2, 2.4.2.4
   Phosphate + Deoxyuridine <=> Uracil + deoxyribose-1-phosphate  (cytosol)
   Genes: contig_201_pilon_pilon_935273_933975 or contig_201_pilon_pilon_583514_584245

12. purine-nucleoside:phosphate ribosyltransferase, EC 2.4.2.1
   Phosphate + Nebularine <=> Ribose 1-phosphate + Purine  (cytosol)
   Genes: contig_201_pilon_pilon_583514_584245

13. Cytidine-5'-monophosphate phosphohydrolase, EC 3.1.3.5
   H2O + CMP => Phosphate + Cytidine  (cytosol)
   Genes: contig_201_pilon_pilon_830902_830153

14. Uridine 5'-monophosphate phosphohydrolase, EC 3.1.3.5
   H2O + UMP => Phosphate + Uridine  (cytosol)
   Genes: contig_201_pilon_pilon_830902_830153

15. Inosine 5'-monophosphate phosphohydrolase, EC 3.1.3.5
   H2O + IMP => Phosphate + Inosine  (cytosol)
   Genes: contig_201_pilon_pilon_830902_830153

16. Guanosine 5'-monophosphate phosphohydrolase, EC 3.1.3.5
   H2O + GMP => Phosphate + Guanosine  (cytosol)
   Genes: contig_201_pilon_pilon_830902_830153

17. Thymidylate 5'-phosphohydrolase, EC 3.1.3.5
   H2O + dTMP => Phosphate + Thymidine  (cytosol)
   Genes: contig_201_pilon_pilon_830902_830153

18. 2'-Deoxycytidine 5'-monophosphate phosphohydrolase, EC 3.1.3.5
   H2O + dCMP => Phosphate + Deoxycytidine  (cytosol)
   Genes: contig_201_pilon_pilon_830902_830153

19. 2'-Deoxyguanosine 5'-monophosphate phosphohydrolase, EC 3.1.3.5
   H2O + dGMP => Phosphate + Deoxyguanosine  (cytosol)
   Genes: contig_201_pilon_pilon_830902_830153

20. 2'-Deoxyadenosine 5'-monophosphate phosphohydrolase, EC 3.1.3.5
   H2O + dAMP => Phosphate + Deoxyadenosine  (cytosol)
   Genes: contig_201_pilon_pilon_830902_830153

21. Deoxyadenosine aminohydrolase, EC 3.5.4.4
   H2O + H+ + Deoxyadenosine => NH3 + Deoxyinosine  (cytosol)

22. 2'-Deoxyuridine 5'-monophosphate phosphohydrolase, EC 3.1.3.5
   H2O + dUMP => Phosphate + Deoxyuridine  (cytosol)
   Genes: contig_201_pilon_pilon_830902_830153

23. Nicotinamide ribonucleotide phosphohydrolase, EC 3.1.3.5
   H2O + Nicotinamide ribonucleotide => Phosphate + N-Ribosylnicotinamide  (cytosol)
   Genes: contig_201_pilon_pilon_830902_830153

24. N-Ribosylnicotinamide:orthophosphate ribosyltransferase, EC 2.4.2.1
   Phosphate + N-Ribosylnicotinamide => H+ + Ribose 1-phosphate + Nicotinamide  (cytosol)
   Genes: contig_201_pilon_pilon_583514_584245

25. Xanthosine 5'-phosphate phosphohydrolase, EC 3.1.3.5
   H2O + XMP => Phosphate + Xanthosine  (cytosol)
   Genes: contig_201_pilon_pilon_830902_830153

26. Xanthosine:orthophosphate ribosyltransferase, EC 2.4.2.1
   Phosphate + Xanthosine => Ribose 1-phosphate + XAN  (cytosol)
   Genes: contig_201_pilon_pilon_583514_584245

27. Nicotinate D-ribonucleotide phosphohydrolase, EC 3.1.3.5
   H2O + Nicotinate ribonucleotide => Phosphate + Nicotinate D-ribonucleoside  (cytosol)
   Genes: contig_201_pilon_pilon_830902_830153

28. Nicotinate D-ribonucleoside:orthophosphate ribosyltransferase, EC 2.4.2.1
   Phosphate + Nicotinate D-ribonucleoside => H+ + Ribose 1-phosphate + Niacin  (cytosol)
   Genes: contig_201_pilon_pilon_583514_584245

29. 5'-ribonucleotide phosphohydrolase, EC 3.1.3.5
   H2O + 5'-Ribonucleotide => Phosphate + H+ + Ribonucleoside  (cytosol)
   Genes: contig_201_pilon_pilon_830902_830153

30. 5'-nucleotidase (dIMP), EC 3.1.3.5
   H2O + dIMP => Phosphate + Deoxyinosine  (cytosol)
   Genes: contig_201_pilon_pilon_830902_830153

Subsystem: adenosine nucleotides degradation II